One subsystem of Path2Models BMID000000142703, a genome-scale metabolic model of Psychroflexus torquis (strain ATCC 700755 / ACAM 623): 2 reactions and 2 genes.
The model assigns no subsystems; reactions are grouped by the KEGG pathway of their KEGG reaction, so a group may be only a fragment of its pathway. Arrows are two-way because the pipeline did not curate directions.

1. Phosphonoacetate phosphonohydrolase, EC 3.11.1.2
   H2O + hydrogen phosphonatoacetate(2-) ⇌ H(+) + acetate + phosphate  (intracellular)
   Genes: P700755_000772

2. alpha-D-Ribose-1,2-cyclic-phosphate-5-phosphate + H2O <=> D-Ribose 1,5-bisphosphate, EC 3.1.4.55
   kegg_C20440 + H2O ⇌ alpha-D-ribose 1,5-bisphosphate  (intracellular)
   Genes: P700755_000075

Genes: P700755_000772, P700755_000075

Subsystem: Phosphonate and phosphinate metabolism